Pathway: Biosynthesis of cofactors - Geobacillus sp. C56-T3 (part 1 of 2)
KEGG pathway gct01240
Organism: Geobacillus sp. C56-T3 (Prokaryotes > Bacteria > Bacilli > Geobacillus)
The steps and any description are KEGG's general ones. This genome's genes are matched to them by orthology.
Class: Pathway map

Cobalamin biosynthesis, cobyrinate a,c-diamide => cobalamin (module M00122, complete in this genome)
1) Cob(II)yrinate a,c diamide => Adenosyl cobyrinate a,c diamide. 2 ATP + 2 Cob(II)yrinate a,c diamide + [Reduced NADPH---hemoprotein reductase] <=> 2 Triphosphate + 2 Adenosyl cobyrinate a,c diamide + [Oxidized NADPH---hemoprotein reductase] (R12184, EC 2.5.1.17). Catalysed by cob(I)alamin adenosyltransferase: GC56T3_1247; cob(I)alamin adenosyltransferase: GC56T3_1749.
2) Adenosyl cobyrinate a,c diamide => Adenosyl cobyrinate hexaamide. Adenosyl cobyrinate a,c diamide + 4 L-Glutamine + 4 ATP + 4 H2O <=> Adenosyl cobyrinate hexaamide + 4 L-Glutamate + 4 Orthophosphate + 4 ADP (R05225, EC 6.3.5.10). Catalysed by adenosylcobyric acid synthase: GC56T3_1745.
3) Adenosyl cobyrinate hexaamide => Adenosyl cobinamide. ATP + Adenosyl cobyrinate hexaamide + (R)-1-Aminopropan-2-ol <=> ADP + Orthophosphate + Adenosyl cobinamide (R07302, EC 6.3.1.10). Catalysed by adenosylcobinamide-phosphate synthase: GC56T3_1241.
4) Adenosyl cobinamide => Adenosyl cobinamide phosphate. Adenosyl cobinamide + ATP <=> Adenosyl cobinamide phosphate + ADP (R05221, EC 2.7.1.156). Catalysed by adenosylcobinamide kinase / adenosylcobinamide-phosphate guanylyltransferase: GC56T3_1243, GC56T3_1246. Alternatively: Adenosyl cobinamide + GTP <=> Adenosyl cobinamide phosphate + GDP (R06558, EC 2.7.1.156). Catalysed by adenosylcobinamide kinase / adenosylcobinamide-phosphate guanylyltransferase: GC56T3_1243, GC56T3_1246.
- Alternative to steps 3-4: Adenosyl cobyrinate hexaamide => Adenosyl cobinamide phosphate. Adenosyl cobyrinate hexaamide + D-1-Aminopropan-2-ol O-phosphate + ATP <=> Adenosyl cobinamide phosphate + ADP + Orthophosphate (R06529, EC 6.3.1.10). Catalysed by adenosylcobinamide-phosphate synthase: GC56T3_1241.
5) Adenosyl cobinamide phosphate => Adenosine-GDP-cobinamide. Adenosyl cobinamide phosphate + GTP <=> Adenosine-GDP-cobinamide + Diphosphate (R05222, EC 2.7.7.62). Catalysed by adenosylcobinamide kinase / adenosylcobinamide-phosphate guanylyltransferase: GC56T3_1243, GC56T3_1246.
6) New starting compound: Dimethylbenzimidazole => N1-(5-Phospho-alpha-D-ribosyl)-5,6-dimethylbenzimidazole. Nicotinate D-ribonucleotide + Dimethylbenzimidazole <=> Nicotinate + N1-(5-Phospho-alpha-D-ribosyl)-5,6-dimethylbenzimidazole + H+ (R04148, EC 2.4.2.21). Catalysed by nicotinate-nucleotide--dimethylbenzimidazole phosphoribosyltransferase: GC56T3_1747.
7) N1-(5-Phospho-alpha-D-ribosyl)-5,6-dimethylbenzimidazole => alpha-Ribazole. N1-(5-Phospho-alpha-D-ribosyl)-5,6-dimethylbenzimidazole + H2O <=> alpha-Ribazole + Orthophosphate (R04594, EC 3.1.3.73). Catalysed by alpha-ribazole phosphatase: GC56T3_1245.
8) Adenosine-GDP-cobinamide + alpha-Ribazole => Cobamide coenzyme. Cobamide coenzyme + GMP <=> Adenosine-GDP-cobinamide + alpha-Ribazole (R05223, EC 2.7.8.26). Catalysed by adenosylcobinamide-GDP ribazoletransferase: GC56T3_1244.

Riboflavin biosynthesis, plants and bacteria, GTP => riboflavin/FMN/FAD (module M00125, complete in this genome)
1) GTP => 2,5-Diamino-6-(5-phospho-D-ribosylamino)pyrimidin-4(3H)-one. GTP + 4 H2O <=> Formate + 2,5-Diamino-6-(5-phospho-D-ribosylamino)pyrimidin-4(3H)-one + 2 Orthophosphate (R00425, EC 3.5.4.25). Catalysed by 3,4-dihydroxy 2-butanone 4-phosphate synthase / GTP cyclohydrolase II: GC56T3_1208.
2) 2,5-Diamino-6-(5-phospho-D-ribosylamino)pyrimidin-4(3H)-one => 5-Amino-6-(5'-phosphoribosylamino)uracil. 2,5-Diamino-6-(5-phospho-D-ribosylamino)pyrimidin-4(3H)-one + H2O <=> 5-Amino-6-(5'-phosphoribosylamino)uracil + Ammonia (R03459, EC 3.5.4.26). Catalysed by diaminohydroxyphosphoribosylaminopyrimidine deaminase / 5-amino-6-(5-phosphoribosylamino)uracil reductase: GC56T3_1206.
3) 5-Amino-6-(5'-phosphoribosylamino)uracil => 5-Amino-6-(5'-phospho-D-ribitylamino)uracil. 5-Amino-6-(5'-phospho-D-ribitylamino)uracil + NADP+ <=> 5-Amino-6-(5'-phosphoribosylamino)uracil + NADPH + H+ (R03458, EC 1.1.1.193). Catalysed by diaminohydroxyphosphoribosylaminopyrimidine deaminase / 5-amino-6-(5-phosphoribosylamino)uracil reductase: GC56T3_1206.
4) 5-Amino-6-(5'-phospho-D-ribitylamino)uracil => 5-Amino-6-(1-D-ribitylamino)uracil. 5-Amino-6-(5'-phospho-D-ribitylamino)uracil + H2O <=> 5-Amino-6-(1-D-ribitylamino)uracil + Orthophosphate (R07280, EC 3.1.3.104). Catalysed by 5-amino-6-(5-phospho-D-ribitylamino)uracil phosphatase: GC56T3_2799.
5) New starting compound: D-Ribulose 5-phosphate => L-3,4-Dihydroxybutan-2-one 4-phosphate. D-Ribulose 5-phosphate <=> L-3,4-Dihydroxybutan-2-one 4-phosphate + Formate (R07281, EC 4.1.99.12). Catalysed by 3,4-dihydroxy 2-butanone 4-phosphate synthase / GTP cyclohydrolase II: GC56T3_1208.
6) 5-Amino-6-(1-D-ribitylamino)uracil + L-3,4-Dihydroxybutan-2-one 4-phosphate => 6,7-Dimethyl-8-(D-ribityl)lumazine. 5-Amino-6-(1-D-ribitylamino)uracil + L-3,4-Dihydroxybutan-2-one 4-phosphate <=> 6,7-Dimethyl-8-(D-ribityl)lumazine + 2 H2O + Orthophosphate (R04457, EC 2.5.1.78). Catalysed by 6,7-dimethyl-8-ribityllumazine synthase: GC56T3_1209.
7) 6,7-Dimethyl-8-(D-ribityl)lumazine => Riboflavin. 2 6,7-Dimethyl-8-(D-ribityl)lumazine <=> Riboflavin + 5-Amino-6-(1-D-ribitylamino)uracil (R00066, EC 2.5.1.9). Catalysed by riboflavin synthase: GC56T3_1207.
8) Riboflavin => FMN. ATP + Riboflavin <=> ADP + FMN (R00549, EC 2.7.1.26). Catalysed by riboflavin kinase / FMN adenylyltransferase: GC56T3_2286.
9) FMN => FAD. ATP + FMN <=> Diphosphate + FAD (R00161, EC 2.7.7.2). Catalysed by riboflavin kinase / FMN adenylyltransferase: GC56T3_2286.

Menaquinone biosynthesis, chorismate (+ polyprenyl-PP) => menaquinol (module M00116, complete in this genome)
1) Chorismate <=> Isochorismate (R01717, EC 5.4.4.2). Catalysed by menaquinone-specific isochorismate synthase: GC56T3_0611.
2) Isochorismate => 2-Succinyl-5-enolpyruvyl-6-hydroxy-3-cyclohexene-1-carboxylate. Isochorismate + 2-Oxoglutarate <=> 2-Succinyl-5-enolpyruvyl-6-hydroxy-3-cyclohexene-1-carboxylate + CO2 (R08165, EC 2.2.1.9). Catalysed by 2-succinyl-5-enolpyruvyl-6-hydroxy-3-cyclohexene-1-carboxylate synthase: GC56T3_0612.
3) 2-Succinyl-5-enolpyruvyl-6-hydroxy-3-cyclohexene-1-carboxylate => (1R,6R)-6-Hydroxy-2-succinylcyclohexa-2,4-diene-1-carboxylate. 2-Succinyl-5-enolpyruvyl-6-hydroxy-3-cyclohexene-1-carboxylate <=> (1R,6R)-6-Hydroxy-2-succinylcyclohexa-2,4-diene-1-carboxylate + Pyruvate (R08166, EC 4.2.99.20). Catalysed by 2-succinyl-6-hydroxy-2,4-cyclohexadiene-1-carboxylate synthase: GC56T3_0613.
4) (1R,6R)-6-Hydroxy-2-succinylcyclohexa-2,4-diene-1-carboxylate => 2-Succinylbenzoate. 2-Succinylbenzoate + H2O <=> (1R,6R)-6-Hydroxy-2-succinylcyclohexa-2,4-diene-1-carboxylate (R04031, EC 4.2.1.113). Catalysed by o-succinylbenzoate synthase: GC56T3_2630.
5) 2-Succinylbenzoate => 2-Succinylbenzoyl-CoA. ATP + 2-Succinylbenzoate + CoA <=> AMP + Diphosphate + 2-Succinylbenzoyl-CoA (R04030, EC 6.2.1.26). Catalysed by o-succinylbenzoate---CoA ligase: GC56T3_0615.
6) 2-Succinylbenzoyl-CoA => 1,4-Dihydroxy-2-naphthoyl-CoA. 2-Succinylbenzoyl-CoA <=> 1,4-Dihydroxy-2-naphthoyl-CoA + H2O (R07263, EC 4.1.3.36). Catalysed by naphthoate synthase: GC56T3_0614.
7) 1,4-Dihydroxy-2-naphthoyl-CoA => 1,4-Dihydroxy-2-naphthoate. 1,4-Dihydroxy-2-naphthoyl-CoA + H2O <=> 1,4-Dihydroxy-2-naphthoate + CoA (R07262, EC 3.1.2.28). Catalysed by 1,4-dihydroxy-2-naphthoyl-CoA hydrolase: GC56T3_1947.
8) 1,4-Dihydroxy-2-naphthoate + all-trans-Polyprenyl diphosphate => Demethylmenaquinol. all-trans-Polyprenyl diphosphate + 1,4-Dihydroxy-2-naphthoate <=> Demethylmenaquinol + Diphosphate + CO2 (R10757, EC 2.5.1.74). Catalysed by 1,4-dihydroxy-2-naphthoate polyprenyltransferase: GC56T3_0610.
9) Demethylmenaquinol => Menaquinol. Demethylmenaquinol + S-Adenosyl-L-methionine <=> Menaquinol + S-Adenosyl-L-homocysteine (R09736, EC 2.1.1.163). Catalysed by demethylmenaquinone methyltransferase / 2-methoxy-6-polyprenyl-1,4-benzoquinol methylase: GC56T3_1291.

Heme biosynthesis, bacteria, glutamyl-tRNA => coproporphyrin III => heme (module M00926, complete in this genome)
1) L-Glutamyl-tRNA(Glu) => (S)-4-Amino-5-oxopentanoate. L-Glutamyl-tRNA(Glu) + NADPH + H+ <=> (S)-4-Amino-5-oxopentanoate + tRNA(Glu) + NADP+ (R04109, EC 1.2.1.70). Catalysed by glutamyl-tRNA reductase: GC56T3_0844.
2) (S)-4-Amino-5-oxopentanoate => 5-Aminolevulinate. 5-Aminolevulinate <=> (S)-4-Amino-5-oxopentanoate (R02272, EC 5.4.3.8). Catalysed by glutamate-1-semialdehyde 2,1-aminomutase: GC56T3_0849, GC56T3_2414, GC56T3_2996.
3) 5-Aminolevulinate => Porphobilinogen. 2 5-Aminolevulinate <=> Porphobilinogen + 2 H2O (R00036, EC 4.2.1.24). Catalysed by porphobilinogen synthase: GC56T3_0848.
4) Porphobilinogen => Hydroxymethylbilane. 4 Porphobilinogen + H2O <=> Hydroxymethylbilane + 4 Ammonia (R00084, EC 2.5.1.61). Catalysed by hydroxymethylbilane synthase: GC56T3_0846.
5) Hydroxymethylbilane => Uroporphyrinogen III. Hydroxymethylbilane <=> Uroporphyrinogen III + H2O (R03165, EC 4.2.1.75). Catalysed by uroporphyrinogen-III synthase: GC56T3_0847, GC56T3_1708.
6) Uroporphyrinogen III => Coproporphyrinogen III. Uroporphyrinogen III <=> Coproporphyrinogen III + 4 CO2 (R03197, EC 4.1.1.37). Catalysed by uroporphyrinogen decarboxylase: GC56T3_2900.
7) Coproporphyrinogen III => Coproporphyrin III. Coproporphyrinogen III + 3 Oxygen <=> Coproporphyrin III + 3 Hydrogen peroxide (R04178, EC 1.3.3.15). Catalysed by protoporphyrinogen/coproporphyrinogen III oxidase: GC56T3_2898.
8) Coproporphyrin III => Fe-coproporphyrin III. Fe-coproporphyrin III + 2 H+ <=> Coproporphyrin III + Fe2+ (R11329, EC 4.99.1.9). Catalysed by protoporphyrin/coproporphyrin ferrochelatase: GC56T3_2899.
9) Fe-coproporphyrin III => Heme. Fe-coproporphyrin III + 2 Hydrogen peroxide <=> Heme + 2 CO2 + 4 H2O (R11522, EC 1.3.98.5). Catalysed by hydrogen peroxide-dependent heme synthase: GC56T3_3401.

Siroheme biosynthesis, glutamyl-tRNA => siroheme (module M00846, complete in this genome)
1) L-Glutamyl-tRNA(Glu) => (S)-4-Amino-5-oxopentanoate. Reaction R04109 (GC56T3_0844), as in step 1 of module M00926.
2) (S)-4-Amino-5-oxopentanoate => 5-Aminolevulinate. Reaction R02272 (GC56T3_0849, GC56T3_2414, GC56T3_2996), as in step 2 of module M00926.
3) 5-Aminolevulinate => Porphobilinogen. Reaction R00036 (GC56T3_0848), as in step 3 of module M00926.
4) Porphobilinogen => Hydroxymethylbilane. Reaction R00084 (GC56T3_0846), as in step 4 of module M00926.
5) Hydroxymethylbilane => Uroporphyrinogen III. Reaction R03165 (GC56T3_0847, GC56T3_1708), as in step 5 of module M00926.
6) Uroporphyrinogen III => Precorrin 2. 2 S-Adenosyl-L-methionine + Uroporphyrinogen III <=> 2 S-Adenosyl-L-homocysteine + Precorrin 2 (R03194, EC 2.1.1.107). Catalysed by uroporphyrin-III C-methyltransferase: GC56T3_1748, GC56T3_3058.
7) Precorrin 2 => Sirohydrochlorin. Precorrin 2 + NAD+ <=> Sirohydrochlorin + NADH + H+ (R03947, EC 1.3.1.76). Catalysed by precorrin-2 dehydrogenase: GC56T3_3065.
8) Sirohydrochlorin => Siroheme. Siroheme + 2 H+ <=> Fe2+ + Sirohydrochlorin (R02864, EC 4.99.1.4). Catalysed by sirohydrochlorin ferrochelatase: GC56T3_3059.

Tetrahydrofolate biosynthesis, GTP => THF (module M00126, complete in this genome)
1) GTP => Formamidopyrimidine nucleoside triphosphate. GTP + H2O <=> Formamidopyrimidine nucleoside triphosphate (R00428, EC 3.5.4.16). Catalysed by GTP cyclohydrolase IA: GC56T3_1288.
2) Formamidopyrimidine nucleoside triphosphate => 2,5-Diaminopyrimidine nucleoside triphosphate. Formamidopyrimidine nucleoside triphosphate + H2O <=> 2,5-Diaminopyrimidine nucleoside triphosphate + Formate (R05046, EC 3.5.4.16). Catalysed by GTP cyclohydrolase IA: GC56T3_1288.
3) 2,5-Diaminopyrimidine nucleoside triphosphate <=> 2,5-Diamino-6-(5'-triphosphoryl-3',4'-trihydroxy-2'-oxopentyl)-amino-4-oxopyrimidine (R05048, EC 3.5.4.16). Catalysed by GTP cyclohydrolase IA: GC56T3_1288.
4) 2,5-Diamino-6-(5'-triphosphoryl-3',4'-trihydroxy-2'-oxopentyl)-amino-4-oxopyrimidine => 7,8-Dihydroneopterin 3'-triphosphate. 7,8-Dihydroneopterin 3'-triphosphate + H2O <=> 2,5-Diamino-6-(5'-triphosphoryl-3',4'-trihydroxy-2'-oxopentyl)-amino-4-oxopyrimidine (R04639, EC 3.5.4.16). Catalysed by GTP cyclohydrolase IA: GC56T3_1288.
5) 7,8-Dihydroneopterin 3'-triphosphate => Dihydroneopterin phosphate. Reaction R04638. No gene is listed for this step.
6) Dihydroneopterin phosphate => 7,8-Dihydroneopterin. Reaction R04621. No gene is listed for this step.
- Alternative to steps 5-6: 7,8-Dihydroneopterin 3'-triphosphate => 7,8-Dihydroneopterin. 7,8-Dihydroneopterin 3'-triphosphate + 3 H2O <=> 7,8-Dihydroneopterin + 3 Orthophosphate (R04620, EC 3.1.3.1). Catalysed by alkaline phosphatase: GC56T3_0792.
7) 7,8-Dihydroneopterin => 6-(Hydroxymethyl)-7,8-dihydropterin. 7,8-Dihydroneopterin <=> Glycolaldehyde + 6-(Hydroxymethyl)-7,8-dihydropterin (R03504, EC 4.1.2.25). Catalysed by 7,8-dihydroneopterin aldolase/epimerase/oxygenase: GC56T3_0069.
8) 6-(Hydroxymethyl)-7,8-dihydropterin => 6-Hydroxymethyl-7,8-dihydropterin diphosphate. ATP + 6-(Hydroxymethyl)-7,8-dihydropterin <=> AMP + 6-Hydroxymethyl-7,8-dihydropterin diphosphate (R03503, EC 2.7.6.3). Catalysed by 2-amino-4-hydroxy-6-hydroxymethyldihydropteridine diphosphokinase: GC56T3_0070.
9) From the product of step 7: 6-(Hydroxymethyl)-7,8-dihydropterin => Dihydropteroate. 6-(Hydroxymethyl)-7,8-dihydropterin + 4-Aminobenzoate <=> Dihydropteroate + H2O (R03066, EC 2.5.1.15). Catalysed by dihydropteroate synthase: GC56T3_0068.
10) From the product of step 8: 6-Hydroxymethyl-7,8-dihydropterin diphosphate => Dihydropteroate. 6-Hydroxymethyl-7,8-dihydropterin diphosphate + 4-Aminobenzoate <=> Diphosphate + Dihydropteroate (R03067, EC 2.5.1.15). Catalysed by dihydropteroate synthase: GC56T3_0068.
11) Dihydropteroate => Dihydrofolate. ATP + Dihydropteroate + L-Glutamate <=> ADP + Orthophosphate + Dihydrofolate (R02237, EC 6.3.2.12, 6.3.2.17). Catalysed by dihydrofolate synthase / folylpolyglutamate synthase: GC56T3_0854.
12) Dihydrofolate <=> Tetrahydrofolate. Tetrahydrofolate + NAD+ <=> Dihydrofolate + NADH + H+ (R00936, EC 1.5.1.3). Catalysed by dihydrofolate reductase: GC56T3_1764. Alternatively: Tetrahydrofolate + NADP+ <=> Dihydrofolate + NADPH + H+ (R00939, EC 1.5.1.3). Catalysed by dihydrofolate reductase: GC56T3_1764.

Pyrimidine ribonucleotide biosynthesis, UMP => UDP/UTP,CDP/CTP (module M00052, complete in this genome)
1) UMP <=> UDP. ATP + UMP <=> ADP + UDP (R00158, EC 2.7.4.22). Catalysed by uridylate kinase: GC56T3_2302.
2) UDP <=> UTP. ATP + UDP <=> ADP + UTP (R00156, EC 2.7.4.6). Catalysed by nucleoside-diphosphate kinase: GC56T3_1293.
3) UTP => CTP. ATP + UTP + Ammonia <=> ADP + Orthophosphate + CTP (R00571, EC 6.3.4.2). Catalysed by CTP synthase: GC56T3_3374. Alternatively: ATP + UTP + L-Glutamine + H2O <=> ADP + Orthophosphate + CTP + L-Glutamate (R00573, EC 6.3.4.2). Catalysed by CTP synthase: GC56T3_3374.
4) CTP <=> CDP. ATP + CDP <=> ADP + CTP (R00570, EC 2.7.4.6). Catalysed by nucleoside-diphosphate kinase: GC56T3_1293.

NAD biosynthesis, aspartate => quinolinate => NAD (module M00115, complete in this genome)
1) L-Aspartate => Iminoaspartate. L-Aspartate + Oxygen <=> Iminoaspartate + Hydrogen peroxide (R00481, EC 1.4.3.16). Catalysed by L-aspartate oxidase: GC56T3_0891.
2) Iminoaspartate => Quinolinate. Quinolinate + 2 H2O + Orthophosphate <=> Iminoaspartate + Glycerone phosphate (R04292, EC 2.5.1.72). Catalysed by quinolinate synthase: GC56T3_0893.
3) Quinolinate => Nicotinate D-ribonucleotide. Nicotinate D-ribonucleotide + Diphosphate + CO2 <=> Quinolinate + 5-Phospho-alpha-D-ribose 1-diphosphate (R03348, EC 2.4.2.19). Catalysed by nicotinate-nucleotide pyrophosphorylase (carboxylating): GC56T3_0892.
4) Nicotinate D-ribonucleotide => Deamino-NAD+. ATP + Nicotinate D-ribonucleotide <=> Diphosphate + Deamino-NAD+ (R03005, EC 2.7.7.18). Catalysed by nicotinate-nucleotide adenylyltransferase: GC56T3_0968.
5) Deamino-NAD+ => NAD+. ATP + Deamino-NAD+ + Ammonia <=> AMP + Diphosphate + NAD+ (R00189, EC 6.3.1.5). Catalysed by NAD+ synthase: GC56T3_0896.

Pantothenate biosynthesis, valine/L-aspartate => pantothenate (module M00119, complete in this genome)
1) L-Valine <=> 3-Methyl-2-oxobutanoic acid. L-Valine + 2-Oxoglutarate <=> 3-Methyl-2-oxobutanoic acid + L-Glutamate (R01214, EC 2.6.1.42). Catalysed by branched-chain amino acid aminotransferase: GC56T3_0828.
2) 3-Methyl-2-oxobutanoic acid => 2-Dehydropantoate. 5,10-Methylenetetrahydrofolate + 3-Methyl-2-oxobutanoic acid + H2O <=> Tetrahydrofolate + 2-Dehydropantoate (R01226, EC 2.1.2.11). Catalysed by 3-methyl-2-oxobutanoate hydroxymethyltransferase: GC56T3_1323.
3) 2-Dehydropantoate => (R)-Pantoate. (R)-Pantoate + NADP+ <=> 2-Dehydropantoate + NADPH + H+ (R02472, EC 1.1.1.169). Catalysed by 2-dehydropantoate 2-reductase: GC56T3_2465, GC56T3_2948.
4) New starting compound: L-Aspartate => beta-Alanine. L-Aspartate <=> beta-Alanine + CO2 (R00489, EC 4.1.1.11). Catalysed by aspartate 1-decarboxylase: GC56T3_1325.
5) (R)-Pantoate + beta-Alanine => Pantothenate. ATP + (R)-Pantoate + beta-Alanine <=> AMP + Diphosphate + Pantothenate (R02473, EC 6.3.2.1). Catalysed by pantoate--beta-alanine ligase: GC56T3_1324.

Coenzyme A biosynthesis, pantothenate => CoA (module M00120, complete in this genome)
1) Pantothenate => D-4'-Phosphopantothenate. ATP + Pantothenate <=> ADP + D-4'-Phosphopantothenate (R03018, EC 2.7.1.33). Catalysed by type III pantothenate kinase: GC56T3_0062.
2) D-4'-Phosphopantothenate => (R)-4'-Phosphopantothenoyl-L-cysteine. CTP + D-4'-Phosphopantothenate + L-Cysteine <=> CMP + Diphosphate + (R)-4'-Phosphopantothenoyl-L-cysteine (R04231, EC 6.3.2.5). Catalysed by phosphopantothenoylcysteine decarboxylase / phosphopantothenate---cysteine ligase: GC56T3_2385.
3) (R)-4'-Phosphopantothenoyl-L-cysteine => Pantetheine 4'-phosphate. (R)-4'-Phosphopantothenoyl-L-cysteine <=> Pantetheine 4'-phosphate + CO2 (R03269, EC 4.1.1.36). Catalysed by phosphopantothenoylcysteine decarboxylase / phosphopantothenate---cysteine ligase: GC56T3_2385.
4) Pantetheine 4'-phosphate => Dephospho-CoA. ATP + Pantetheine 4'-phosphate <=> Diphosphate + Dephospho-CoA (R03035, EC 2.7.7.3). Catalysed by pantetheine-phosphate adenylyltransferase: GC56T3_2474.
5) Dephospho-CoA => CoA. ATP + Dephospho-CoA <=> ADP + CoA (R00130, EC 2.7.1.24). Catalysed by dephospho-CoA kinase: GC56T3_0765.

Molybdenum cofactor biosynthesis, GTP => molybdenum cofactor (module M00880, complete in this genome)
1) GTP => (8S)-3',8-Cyclo-7,8-dihydroguanosine 5'-triphosphate. GTP + S-Adenosyl-L-methionine + Reduced acceptor <=> (8S)-3',8-Cyclo-7,8-dihydroguanosine 5'-triphosphate + 5'-Deoxyadenosine + L-Methionine + Acceptor (R09394, EC 4.1.99.22). Catalysed by GTP 3',8-cyclase: GC56T3_2764.
2) (8S)-3',8-Cyclo-7,8-dihydroguanosine 5'-triphosphate => Precursor Z. (8S)-3',8-Cyclo-7,8-dihydroguanosine 5'-triphosphate + H2O <=> Precursor Z + Diphosphate (R11372, EC 4.6.1.17). Catalysed by cyclic pyranopterin monophosphate synthase: GC56T3_0221.
3) Precursor Z => Molybdopterin. Precursor Z + 2 Thiocarboxy-[sulfur-carrier protein] <=> Molybdopterin + 2 Sulfur-carrier protein (R09395, EC 2.8.1.12). Catalysed by molybdopterin synthase catalytic subunit: GC56T3_2759.
4) Molybdopterin => Adenylated molybdopterin. ATP + Molybdopterin <=> Diphosphate + Adenylated molybdopterin (R09726, EC 2.7.7.75). Catalysed by molybdopterin adenylyltransferase: GC56T3_0726.
5) Adenylated molybdopterin => Molybdoenzyme molybdenum cofactor. Adenylated molybdopterin + Molybdate <=> Molybdoenzyme molybdenum cofactor + AMP + H2O (R09735, EC 2.10.1.1). Catalysed by molybdopterin molybdotransferase: GC56T3_2761.

Adenine ribonucleotide biosynthesis, IMP => ADP,ATP (module M00049, complete in this genome)
1) IMP => N6-(1,2-Dicarboxyethyl)-AMP. GTP + IMP + L-Aspartate <=> GDP + Orthophosphate + N6-(1,2-Dicarboxyethyl)-AMP (R01135, EC 6.3.4.4). Catalysed by adenylosuccinate synthase: GC56T3_3457.
2) N6-(1,2-Dicarboxyethyl)-AMP => AMP. N6-(1,2-Dicarboxyethyl)-AMP <=> Fumarate + AMP (R01083, EC 4.3.2.2). Catalysed by adenylosuccinate lyase: GC56T3_0310.
3) AMP => ADP. ATP + AMP <=> 2 ADP (R00127, EC 2.7.4.3). Catalysed by adenylate kinase: GC56T3_0127.
4) ADP => ATP. ATP + NDP <=> ADP + Nucleoside triphosphate (R00331, EC 2.7.4.6). Catalysed by nucleoside-diphosphate kinase: GC56T3_1293.

Lipoic acid biosynthesis, animals and bacteria, octanoyl-ACP => dihydrolipoyl-H => dihydrolipoyl-E2 (module M00883, complete in this genome)
1) Octanoyl-[acp] => [Glycine cleavage system H]-N6-octanoyl-L-lysine. Octanoyl-[acp] + Glycine cleavage system H <=> [Glycine cleavage system H]-N6-octanoyl-L-lysine + Acyl-carrier protein (R12428, EC 2.3.1.181). Catalysed by lipoyl(octanoyl) transferase: GC56T3_1068.
2) [Glycine cleavage system H]-N6-octanoyl-L-lysine => Dihydrolipoylprotein. [Glycine cleavage system H]-N6-octanoyl-L-lysine + [Fe-S] cluster scaffold protein carrying a [4Fe-4S]2+ cluster + 2 S-Adenosyl-L-methionine + 2 Reduced [2Fe-2S] ferredoxin + 8 H+ <=> Dihydrolipoylprotein + [Fe-S] cluster scaffold protein + 2 Hydrogen sulfide + 4 Fe2+ + 2 L-Methionine + 2 5'-Deoxyadenosine + 2 Oxidized [2Fe-2S] ferredoxin (R12424, EC 2.8.1.8). Catalysed by lipoyl synthase: GC56T3_0531.
3) Dihydrolipoylprotein => Enzyme N6-(dihydrolipoyl)lysine. Dihydrolipoylprotein + Lipoyl-carrier protein E2 <=> Glycine cleavage system H + Enzyme N6-(dihydrolipoyl)lysine (R12432, EC 2.3.1.204). Catalysed by lipoyl-[GcvH]:protein N-lipoyltransferase: GC56T3_3399.

Cobalamin biosynthesis, anaerobic, uroporphyrinogen III => sirohydrochlorin => cobyrinate a,c-diamide (module M00924, partly present)
1) Uroporphyrinogen III => Precorrin 2. Reaction R03194 (GC56T3_1748, GC56T3_3058), as in step 6 of module M00846.
2) Precorrin 2 => Sirohydrochlorin. Reaction R03947 (GC56T3_3065), as in step 7 of module M00846.
3) Sirohydrochlorin => Cobalt-sirohydrochlorin. Sirohydrochlorin + Cobalt ion <=> Cobalt-sirohydrochlorin + 2 H+ (R05807, EC 4.99.1.3). Catalysed by sirohydrochlorin cobaltochelatase: GC56T3_1736.
4) Cobalt-sirohydrochlorin => Cobalt-factor III. Cobalt-sirohydrochlorin + S-Adenosyl-L-methionine <=> Cobalt-factor III + S-Adenosyl-L-homocysteine (R05808, EC 2.1.1.151). Catalysed by precorrin-2/cobalt-factor-2 C20-methyltransferase: GC56T3_1741.
5) Cobalt-factor III => Cobalt-precorrin 4. S-Adenosyl-L-methionine + Cobalt-factor III + Reduced acceptor <=> S-Adenosyl-L-homocysteine + Cobalt-precorrin 4 + Acceptor (R11580, EC 2.1.1.272). Catalysed by cobalt-factor III methyltransferase: GC56T3_1735.
6) Cobalt-precorrin 4 => Cobalt-precorrin 5A. Cobalt-precorrin 4 + S-Adenosyl-L-methionine <=> Cobalt-precorrin 5A + S-Adenosyl-L-homocysteine (R05810, EC 2.1.1.271). Catalysed by precorrin-4/cobalt-precorrin-4 C11-methyltransferase: GC56T3_1742.
7) Cobalt-precorrin 5A => Cobalt-precorrin 5B. Cobalt-precorrin 5A + H2O <=> Cobalt-precorrin 5B + Acetaldehyde (R07772, EC 3.7.1.12). Catalysed by cobalt-precorrin 5A hydrolase: GC56T3_1743.
8) Cobalt-precorrin 5B => Cobalt-precorrin 6. Cobalt-precorrin 5B + S-Adenosyl-L-methionine <=> Cobalt-precorrin 6 + S-Adenosyl-L-homocysteine (R07773, EC 2.1.1.195). Catalysed by cobalt-precorrin-5B (C1)-methyltransferase: GC56T3_1739.
9) Cobalt-precorrin 6 => Cobalt-dihydro-precorrin 6. Cobalt-precorrin 6 + NADH + H+ <=> Cobalt-dihydro-precorrin 6 + NAD+ (R05812, EC 1.3.1.106). Catalysed by precorrin-6A/cobalt-precorrin-6A reductase: GC56T3_1737.
